Escherichia coli str. K-12 substr. MG1655 (dsd5kq/UVA-iGEM-2025-Model-): Transport, Inner Membrane (part 2 of 2)
Organism: Escherichia coli str. K-12 substr. MG1655
366 reactions and 299 genes.

reaction | equation | compartment | EC | gene rule | PMID
Phosphatidylglycerophosphate transport via ABC system (n-C12:0, periplasm) | ATP [cytosol] + H2O [cytosol] + Phosphatidylglycerophosphate (didodecanoyl, n-C12:0) [cytosol] => ADP [cytosol] + H+ [cytosol] + Phosphatidylglycerophosphate (didodecanoyl, n-C12:0) [periplasm] + Phosphate [cytosol] | several | - | msbA | -
Phosphatidylglycerophosphate transport via ABC system (n-C16:1, periplasm) | ATP [cytosol] + H2O [cytosol] + Phosphatidylglycerophosphate (dihexadec-9-enoyl, n-C16:1) [cytosol] => ADP [cytosol] + H+ [cytosol] + Phosphatidylglycerophosphate (dihexadec-9-enoyl, n-C16:1) [periplasm] + Phosphate [cytosol] | several | - | msbA | -
Phosphatidylglycerophosphate transport via ABC system (n-C18:1, periplasm) | ATP [cytosol] + H2O [cytosol] + Phosphatidylglycerophosphate (dioctadec-11-enoyl, n-C18:1) [cytosol] => ADP [cytosol] + H+ [cytosol] + Phosphatidylglycerophosphate (dioctadec-11-enoyl, n-C18:1) [periplasm] + Phosphate [cytosol] | several | - | msbA | -
Phosphatidate transport via ABC system (n-C12:0, periplasm) | ATP [cytosol] + H2O [cytosol] + 1,2-didodecanoyl-sn-glycerol 3-phosphate [cytosol] => ADP [cytosol] + H+ [cytosol] + 1,2-didodecanoyl-sn-glycerol 3-phosphate [periplasm] + Phosphate [cytosol] | several | - | msbA | -
Phosphatidate transport via ABC system (n-C16:0, periplasm) | ATP [cytosol] + H2O [cytosol] + 1,2-dihexadecanoyl-sn-glycerol 3-phosphate [cytosol] => ADP [cytosol] + H+ [cytosol] + 1,2-dihexadecanoyl-sn-glycerol 3-phosphate [periplasm] + Phosphate [cytosol] | several | - | msbA | -
Phosphatidate transport via ABC system (n-C18:1, periplasm) | ATP [cytosol] + H2O [cytosol] + 1,2-dioctadec-11-enoyl-sn-glycerol 3-phosphate [cytosol] => ADP [cytosol] + H+ [cytosol] + 1,2-dioctadec-11-enoyl-sn-glycerol 3-phosphate [periplasm] + Phosphate [cytosol] | several | - | msbA | -
1,2 diacylglycerol transport via flipping (periplasm to cytoplasm, n-C14:1) | 1,2-Diacyl-sn-glycerol (ditetradec-7-enoyl, n-C14:1) [periplasm] => 1,2-Diacyl-sn-glycerol (ditetradec-7-enoyl, n-C14:1) [cytosol] | several | - | - | -
Phosphatidylglycerol transport via ABC system (n-C16:0, periplasm) | ATP [cytosol] + H2O [cytosol] + Phosphatidylglycerol (dihexadecanoyl, n-C16:0) [cytosol] => ADP [cytosol] + H+ [cytosol] + Phosphatidylglycerol (dihexadecanoyl, n-C16:0) [periplasm] + Phosphate [cytosol] | several | - | msbA | -
Phosphatidylglycerophosphate transport via ABC system (n-C14:0, periplasm) | ATP [cytosol] + H2O [cytosol] + Phosphatidylglycerophosphate (ditetradecanoyl, n-C14:0) [cytosol] => ADP [cytosol] + H+ [cytosol] + Phosphatidylglycerophosphate (ditetradecanoyl, n-C14:0) [periplasm] + Phosphate [cytosol] | several | - | msbA | -
D-glucosamine transport via PEP:Pyr PTS (periplasm) | D-Glucosamine [periplasm] + Phosphoenolpyruvate [cytosol] => D-Glucosamine 6-phosphate [cytosol] + Pyruvate [cytosol] | several | - | manX and ptsI and ptsH and manZ and manY | -
D-lactate transport via proton symport (periplasm) | H+ [periplasm] + D-Lactate [periplasm] <=> H+ [cytosol] + D-Lactate [cytosol] | several | - | lldP or glcA | -
(S)-Propane-1,2-diol facilitated transport (periplasm) | (S)-Propane-1,2-diol [periplasm] <=> (S)-Propane-1,2-diol [cytosol] | several | - | - | -
Hydrogen transport diffusion (periplasm) | Hydrogen [periplasm] <=> Hydrogen [cytosol] | several | - | none (spontaneous) | -
KDO(2)-lipid IV A transport via ABC system (periplasm) | ATP [cytosol] + H2O [cytosol] + KDO(2)-lipid IV(A) [cytosol] => ADP [cytosol] + H+ [cytosol] + KDO(2)-lipid IV(A) [periplasm] + Phosphate [cytosol] | several | - | msbA | -
(R)-Propane-1,2-diol facilitated transport (periplasm) | (R)-Propane-1,2-diol [periplasm] <=> (R)-Propane-1,2-diol [cytosol] | several | - | - | -
D-Glucosamine 6-phosphate transport via phosphate antiport (periplasm) | D-Glucosamine 6-phosphate [periplasm] + 2 Phosphate [cytosol] => D-Glucosamine 6-phosphate [cytosol] + 2 Phosphate [periplasm] | several | - | uhpT | -
Fructose-6-phosphate transport via phosphate antiport (periplasm) | D-Fructose 6-phosphate [periplasm] + 2 Phosphate [cytosol] => D-Fructose 6-phosphate [cytosol] + 2 Phosphate [periplasm] | several | - | uhpT | -
Propanal transport via channel (periplasm) | Propanal [cytosol] <=> Propanal [periplasm] | several | - | - | -
1,2 diacylglycerol transport via flipping (periplasm to cytoplasm, n-C14:0) | 1,2-Diacyl-sn-glycerol (ditetradecanoyl, n-C14:0) [periplasm] => 1,2-Diacyl-sn-glycerol (ditetradecanoyl, n-C14:0) [cytosol] | several | - | - | -
1,2 diacylglycerol transport via flipping (periplasm to cytoplasm, n-C16:0) | 1,2-Diacyl-sn-glycerol (dihexadecanoyl, n-C16:0) [periplasm] => 1,2-Diacyl-sn-glycerol (dihexadecanoyl, n-C16:0) [cytosol] | several | - | - | -
1,2 diacylglycerol transport via flipping (periplasm to cytoplasm, n-C18:0) | 1,2-Diacyl-sn-glycerol (dioctadecanoyl, n-C18:0) [periplasm] => 1,2-Diacyl-sn-glycerol (dioctadecanoyl, n-C18:0) [cytosol] | several | - | - | -
Phosphatidylethanolamine transport via ABC system (n-C14:1, periplasm) | ATP [cytosol] + H2O [cytosol] + Phosphatidylethanolamine (ditetradec-7-enoyl, n-C14:1) [cytosol] => ADP [cytosol] + H+ [cytosol] + Phosphatidylethanolamine (ditetradec-7-enoyl, n-C14:1) [periplasm] + Phosphate [cytosol] | several | - | msbA | -
Phosphatidylethanolamine transport via ABC system (n-C16:0, periplasm) | ATP [cytosol] + H2O [cytosol] + Phosphatidylethanolamine (dihexadecanoyl, n-C16:0) [cytosol] => ADP [cytosol] + H+ [cytosol] + Phosphatidylethanolamine (dihexadecanoyl, n-C16:0) [periplasm] + Phosphate [cytosol] | several | - | msbA | -
Phosphatidylethanolamine transport via ABC system (n-C16:1, periplasm) | ATP [cytosol] + H2O [cytosol] + Phosphatidylethanolamine (dihexadec-9enoyl, n-C16:1) [cytosol] => ADP [cytosol] + H+ [cytosol] + Phosphatidylethanolamine (dihexadec-9enoyl, n-C16:1) [periplasm] + Phosphate [cytosol] | several | - | msbA | -
Phosphatidylglycerol transport via ABC system (n-C14:0, periplasm) | ATP [cytosol] + H2O [cytosol] + Phosphatidylglycerol (ditetradecanoyl, n-C14:0) [cytosol] => ADP [cytosol] + H+ [cytosol] + Phosphatidylglycerol (ditetradecanoyl, n-C14:0) [periplasm] + Phosphate [cytosol] | several | - | msbA | -
Phosphatidylglycerol transport via ABC system (n-C14:1, periplasm) | ATP [cytosol] + H2O [cytosol] + Phosphatidylglycerol (ditetradec-7-enoyl, n-C14:1) [cytosol] => ADP [cytosol] + H+ [cytosol] + Phosphatidylglycerol (ditetradec-7-enoyl, n-C14:1) [periplasm] + Phosphate [cytosol] | several | - | msbA | -
Phosphatidylglycerol transport via ABC system (n-C18:0, periplasm) | ATP [cytosol] + H2O [cytosol] + Phosphatidylglycerol (dioctadecanoyl, n-C18:0) [cytosol] => ADP [cytosol] + H+ [cytosol] + Phosphatidylglycerol (dioctadecanoyl, n-C18:0) [periplasm] + Phosphate [cytosol] | several | - | msbA | -
Phosphatidylglycerol transport via ABC system (n-C18:1, periplasm) | ATP [cytosol] + H2O [cytosol] + Phosphatidylglycerol (dioctadec-11-enoyl, n-C18:1) [cytosol] => ADP [cytosol] + H+ [cytosol] + Phosphatidylglycerol (dioctadec-11-enoyl, n-C18:1) [periplasm] + Phosphate [cytosol] | several | - | msbA | -
Phosphatidylglycerophosphate transport via ABC system (n-C14:1, periplasm) | ATP [cytosol] + H2O [cytosol] + Phosphatidylglycerophosphate (ditetradec-7-enoyl, n-C14:1) [cytosol] => ADP [cytosol] + H+ [cytosol] + Phosphatidylglycerophosphate (ditetradec-7-enoyl, n-C14:1) [periplasm] + Phosphate [cytosol] | several | - | msbA | -
Phosphatidylglycerophosphate transport via ABC system (n-C16:0, periplasm) | ATP [cytosol] + H2O [cytosol] + Phosphatidylglycerophosphate (dihexadecanoyl, n-C16:0) [cytosol] => ADP [cytosol] + H+ [cytosol] + Phosphatidylglycerophosphate (dihexadecanoyl, n-C16:0) [periplasm] + Phosphate [cytosol] | several | - | msbA | -
Phosphatidylglycerophosphate transport via ABC system (n-C18:0, periplasm) | ATP [cytosol] + H2O [cytosol] + Phosphatidylglycerophosphate (dioctadecanoyl, n-C18:0) [cytosol] => ADP [cytosol] + H+ [cytosol] + Phosphatidylglycerophosphate (dioctadecanoyl, n-C18:0) [periplasm] + Phosphate [cytosol] | several | - | msbA | -
Phosphatidate transport via ABC system (n-C14:0, periplasm) | ATP [cytosol] + H2O [cytosol] + 1,2-ditetradecanoyl-sn-glycerol 3-phosphate [cytosol] => ADP [cytosol] + H+ [cytosol] + 1,2-ditetradecanoyl-sn-glycerol 3-phosphate [periplasm] + Phosphate [cytosol] | several | - | msbA | -
1,2 diacylglycerol transport via flipping (periplasm to cytoplasm, n-C12:0) | 1,2-Diacyl-sn-glycerol (didodecanoyl, n-C12:0) [periplasm] => 1,2-Diacyl-sn-glycerol (didodecanoyl, n-C12:0) [cytosol] | several | - | - | -
Phosphatidylglycerol transport via ABC system (n-C12:0, periplasm) | ATP [cytosol] + H2O [cytosol] + Phosphatidylglycerol (didodecanoyl, n-C12:0) [cytosol] => ADP [cytosol] + H+ [cytosol] + Phosphatidylglycerol (didodecanoyl, n-C12:0) [periplasm] + Phosphate [cytosol] | several | - | msbA | -
Phosphatidylethanolamine transport via ABC system (n-C14:0, periplasm) | ATP [cytosol] + H2O [cytosol] + Phosphatidylethanolamine (ditetradecanoyl, n-C14:0) [cytosol] => ADP [cytosol] + H+ [cytosol] + Phosphatidylethanolamine (ditetradecanoyl, n-C14:0) [periplasm] + Phosphate [cytosol] | several | - | msbA | -
2-Acyl-sn-glycero-3-phosphoethanolamine (n-C18:1) transporter via facilitated diffusion (periplasm) | 2-Acyl-sn-glycero-3-phosphoethanolamine (n-C18:1) [periplasm] => 2-Acyl-sn-glycero-3-phosphoethanolamine (n-C18:1) [cytosol] | several | - | lplT | -
2-Acyl-sn-glycero-3-phosphatidate (n-C14:0) transporter via facilitated diffusion (periplasm) | 2-tetradecanoyl-sn-glycerol 3-phosphate [periplasm] => 2-tetradecanoyl-sn-glycerol 3-phosphate [cytosol] | several | - | lplT | -
2-Acyl-sn-glycero-3-phosphatidate (n-C16:0) transporter via facilitated diffusion (periplasm) | 2-hexadecanoyl-sn-glycerol 3-phosphate [periplasm] => 2-hexadecanoyl-sn-glycerol 3-phosphate [cytosol] | several | - | lplT | -
2-Acyl-sn-glycero-3-phosphatidate (n-C18:0) transporter via facilitated diffusion (periplasm) | 2-octadecanoyl-sn-glycerol 3-phosphate [periplasm] => 2-octadecanoyl-sn-glycerol 3-phosphate [cytosol] | several | - | lplT | -
2-Acyl-sn-glycero-3-phosphatidate (n-C14:1) transporter via facilitated diffusion (periplasm) | 2-tetradec-7-enoyl-sn-glycerol 3-phosphate [periplasm] => 2-tetradec-7-enoyl-sn-glycerol 3-phosphate [cytosol] | several | - | lplT | -
2-Acyl-sn-glycero-3-phosphoethanolamine (n-C14:0) transporter via facilitated diffusion (periplasm) | 2-Acyl-sn-glycero-3-phosphoethanolamine (n-C14:0) [periplasm] => 2-Acyl-sn-glycero-3-phosphoethanolamine (n-C14:0) [cytosol] | several | - | lplT | -
2-Acyl-sn-glycero-3-phosphoethanolamine (n-C16:0) transporter via facilitated diffusion (periplasm) | 2-Acyl-sn-glycero-3-phosphoethanolamine (n-C16:0) [periplasm] => 2-Acyl-sn-glycero-3-phosphoethanolamine (n-C16:0) [cytosol] | several | - | lplT | -
2-Acyl-sn-glycero-3-phosphoethanolamine (n-C18:0) transporter via facilitated diffusion (periplasm) | 2-Acyl-sn-glycero-3-phosphoethanolamine (n-C18:0) [periplasm] => 2-Acyl-sn-glycero-3-phosphoethanolamine (n-C18:0) [cytosol] | several | - | lplT | -
2-Acyl-sn-glycero-3-phosphoethanolamine (n-C14:1) transporter via facilitated diffusion (periplasm) | 2-Acyl-sn-glycero-3-phosphoethanolamine (n-C14:1) [periplasm] => 2-Acyl-sn-glycero-3-phosphoethanolamine (n-C14:1) [cytosol] | several | - | lplT | -
2-Acyl-sn-glycero-3-phosphoethanolamine (n-C16:1) transporter via facilitated diffusion (periplasm) | 2-Acyl-sn-glycero-3-phosphoethanolamine (n-C16:1) [periplasm] => 2-Acyl-sn-glycero-3-phosphoethanolamine (n-C16:1) [cytosol] | several | - | lplT | -
2-Acyl-sn-glycero-3-phosphatidate (n-C16:1) transporter via facilitated diffusion (periplasm) | 2-hexadec-9-enoyl-sn-glycerol 3-phosphate [periplasm] => 2-hexadec-9-enoyl-sn-glycerol 3-phosphate [cytosol] | several | - | lplT | -
2-Acyl-sn-glycero-3-phosphatidate (n-C18:1) transporter via facilitated diffusion (periplasm) | 2-octadec-11-enoyl-sn-glycerol 3-phosphate [periplasm] => 2-octadec-11-enoyl-sn-glycerol 3-phosphate [cytosol] | several | - | lplT | -
2-Acyl-sn-glycero-3-phosphoglycerol (n-C12:0) transporter via facilitated diffusion (periplasm) | 2-Acyl-sn-glycero-3-phosphoglycerol (n-C12:0) [periplasm] => 2-Acyl-sn-glycero-3-phosphoglycerol (n-C12:0) [cytosol] | several | - | lplT | -
Phosphatidate transport via ABC system (n-C14:1, periplasm) | ATP [cytosol] + H2O [cytosol] + 1,2-ditetradec-7-enoyl-sn-glycerol 3-phosphate [cytosol] => ADP [cytosol] + H+ [cytosol] + 1,2-ditetradec-7-enoyl-sn-glycerol 3-phosphate [periplasm] + Phosphate [cytosol] | several | - | msbA | -
Phosphatidate transport via ABC system (n-C16:1, periplasm) | ATP [cytosol] + H2O [cytosol] + 1,2-dihexadec-9-enoyl-sn-glycerol 3-phosphate [cytosol] => ADP [cytosol] + H+ [cytosol] + 1,2-dihexadec-9-enoyl-sn-glycerol 3-phosphate [periplasm] + Phosphate [cytosol] | several | - | msbA | -
Phosphatidate transport via ABC system (n-C18:0, periplasm) | ATP [cytosol] + H2O [cytosol] + 1,2-dioctadecanoyl-sn-glycerol 3-phosphate [cytosol] => ADP [cytosol] + H+ [cytosol] + 1,2-dioctadecanoyl-sn-glycerol 3-phosphate [periplasm] + Phosphate [cytosol] | several | - | msbA | -
Phosphatidylethanolamine transport via ABC system (n-C12:0, periplasm) | ATP [cytosol] + H2O [cytosol] + Phosphatidylethanolamine (didodecanoyl, n-C12:0) [cytosol] => ADP [cytosol] + H+ [cytosol] + Phosphatidylethanolamine (didodecanoyl, n-C12:0) [periplasm] + Phosphate [cytosol] | several | - | msbA | -
Phosphatidylethanolamine transport via ABC system (n-C18:0, periplasm) | ATP [cytosol] + H2O [cytosol] + Phosphatidylethanolamine (dioctadecanoyl, n-C18:0) [cytosol] => ADP [cytosol] + H+ [cytosol] + Phosphatidylethanolamine (dioctadecanoyl, n-C18:0) [periplasm] + Phosphate [cytosol] | several | - | msbA | -
Thiol:disulfide reductase (DsbC) | Protein disulfide isomerase II (oxidized) [periplasm] + Fused thiol:disulfide interchange protein (reduced) [cytosol] => Protein disulfide isomerase II (reduced) [periplasm] + Fused thiol:disulfide interchange protein (oxidized) [cytosol] | several | - | dsbC and dsbD | -
L-Cysteinylglycine (Cys-Gly) transport via ABC system (periplasm) | ATP [cytosol] + Cys Gly [periplasm] + H2O [cytosol] => ADP [cytosol] + Cys Gly [cytosol] + H+ [cytosol] + Phosphate [cytosol] | several | - | dppF and dppC and dppA and dppB and dppD | -
Phosphatidylethanolamine transport via ABC system (n-C18:1, periplasm) | ATP [cytosol] + H2O [cytosol] + Phosphatidylethanolamine (dioctadec-11-enoyl, n-C18:1) [cytosol] => ADP [cytosol] + H+ [cytosol] + Phosphatidylethanolamine (dioctadec-11-enoyl, n-C18:1) [periplasm] + Phosphate [cytosol] | several | - | msbA | -
1,2 diacylglycerol transport via flipping (periplasm to cytoplasm, n-C16:1) | 1,2-Diacyl-sn-glycerol (dihexadec-9-enoyl, n-C16:1) [periplasm] => 1,2-Diacyl-sn-glycerol (dihexadec-9-enoyl, n-C16:1) [cytosol] | several | - | - | -
1,2 diacylglycerol transport via flipping (periplasm to cytoplasm, n-C18:1) | 1,2-Diacyl-sn-glycerol (dioctadec-11-enoyl, n-C18:1) [periplasm] => 1,2-Diacyl-sn-glycerol (dioctadec-11-enoyl, n-C18:1) [cytosol] | several | - | - | -
Thiol:disulfide reductase (DsbG) | Fused thiol:disulfide interchange protein (reduced) [cytosol] + Periplasmic disulfide isomerase/thiol-disulphide oxidase (oxidized) [periplasm] => Fused thiol:disulfide interchange protein (oxidized) [cytosol] + Periplasmic disulfide isomerase/thiol-disulphide oxidase (reduced) [periplasm] | several | - | dsbG and dsbD | -
D-serine transport in via proton symport (periplasm) | H+ [periplasm] + D-Serine [periplasm] => H+ [cytosol] + D-Serine [cytosol] | several | - | cycA | -
Fructoselysine transport via proton symport (periplasm) | Fructoselysine [periplasm] + H+ [periplasm] => Fructoselysine [cytosol] + H+ [cytosol] | several | - | frlA | -
2,3-diaminopropionate transport in via proton symport | 2,3-diaminopropionate [periplasm] + H+ [periplasm] => 2,3-diaminopropionate [cytosol] + H+ [cytosol] | several | - | - | -
5-Dehydro-D-gluconate transport via proton symport, reversible (periplasm) | 5-Dehydro-D-gluconate [periplasm] + H+ [periplasm] <=> 5-Dehydro-D-gluconate [cytosol] + H+ [cytosol] | several | - | idnT | -
D-galactonate transport via proton symport (periplasm) | D-Galactonate [periplasm] + H+ [periplasm] => D-Galactonate [cytosol] + H+ [cytosol] | several | - | dgoT | -
Na+/Propionate symporter (periplasm) | Sodium [periplasm] + Propionate (n-C3:0) [periplasm] => Sodium [cytosol] + Propionate (n-C3:0) [cytosol] | several | - | putP | -
Orotate transport via proton symport (2 H) (periplasm) | 2 H+ [periplasm] + Orotate [periplasm] => 2 H+ [cytosol] + Orotate [cytosol] | several | - | dctA | -
D-Malate transport via proton symport (2 H) (periplasm) | 2 H+ [periplasm] + D-Malate [periplasm] => 2 H+ [cytosol] + D-Malate [cytosol] | several | - | dctA | -
Psicoselysine transport via proton symport (periplasm) | H+ [periplasm] + Psicoselysine [periplasm] => H+ [cytosol] + Psicoselysine [cytosol] | several | - | frlA | -
Beta-alanine transport in via proton symport (periplasm) | Beta-Alanine [periplasm] + H+ [periplasm] => Beta-Alanine [cytosol] + H+ [cytosol] | several | - | cycA | -
D-alanine transport in via proton symport (periplasm) | D-Alanine [periplasm] + H+ [periplasm] => D-Alanine [cytosol] + H+ [cytosol] | several | - | cycA | -
L-galactonate transport via proton symport (periplasm) | L-Galactonate [periplasm] + H+ [periplasm] => L-Galactonate [cytosol] + H+ [cytosol] | several | - | lgoT | -
Thymine transport out via proton antiport (periplasm) | H+ [periplasm] + Thymine [cytosol] => H+ [cytosol] + Thymine [periplasm] | several | - | - | -
Ethanolamine transport in via proton symport | Ethanolamine [periplasm] + H+ [periplasm] => Ethanolamine [cytosol] + H+ [cytosol] | several | - | - | -
Ethanol reversible transport via diffusion (periplasm) | Ethanol [periplasm] <=> Ethanol [cytosol] | several | - | none (spontaneous) | -
L-alanyl-D-glutamate transport in via proton symport (periplasm) | L-alanine-D-glutamate [periplasm] + H+ [periplasm] => L-alanine-D-glutamate [cytosol] + H+ [cytosol] | several | - | dtpB or dtpD or dtpA or dtpC | -
L-alanyl-L-glutamate transport in via proton symport (periplasm) | L-alanine-L-glutamate [periplasm] + H+ [periplasm] => L-alanine-L-glutamate [cytosol] + H+ [cytosol] | several | - | dtpC or dtpA or dtpB or dtpD | -
Methanol reversible transport via diffusion (periplasm) | Methanol [periplasm] <=> Methanol [cytosol] | several | - | none (spontaneous) | -
5-Methylthio-D-ribose transport via proton symport (periplasm) | 5-Methylthio-D-ribose [cytosol] + H+ [cytosol] => 5-Methylthio-D-ribose [periplasm] + H+ [periplasm] | several | - | - | -
3-hydroxypropionate transport via proton symport (periplasm) | 3-Hydroxypropanoate [cytosol] + H+ [cytosol] => 3-Hydroxypropanoate [periplasm] + H+ [periplasm] | several | - | - | -
Biotin transport via proton symport (periplasm) | Biotin [periplasm] + H+ [periplasm] => Biotin [cytosol] + H+ [cytosol] | several | - | - | -
Arbutin transport via PEP:Pyr PTS (periplasm) | Arbutin [periplasm] + Phosphoenolpyruvate [cytosol] => Arbutin 6-phosphate [cytosol] + Pyruvate [cytosol] | several | - | (ptsI and bglF and ptsH) or (ptsI and ascF and ptsH) | -
Dimethyl sulfoxide transport via diffusion (periplasm) | Dimethyl sulfoxide [periplasm] <=> Dimethyl sulfoxide [cytosol] | several | - | none (spontaneous) | -
Pyridoxal import | Pyridoxal [periplasm] => Pyridoxal [cytosol] | several | - | - | -
Pyridoxine import | Pyridoxine [periplasm] => Pyridoxine [cytosol] | several | - | - | -
Pyridoxamine import | Pyridoxamine [periplasm] => Pyridoxamine [cytosol] | several | - | - | -
D-tartrate transport via proton symport (3 H) (periplasm) | 3 H+ [periplasm] + D-tartrate [periplasm] => 3 H+ [cytosol] + D-tartrate [cytosol] | several | - | dcuB | -
Chitobiose transport via PEP:Pyr PTS (periplasm) | N,N'-diacetylchitobiose [periplasm] + Phosphoenolpyruvate [cytosol] => Diacetylchitobiose-6-phosphate [cytosol] + Pyruvate [cytosol] | several | - | ptsH and chbC and chbB and chbA and ptsI | -
Quinate transport (periplasm) | Quinate [periplasm] <=> Quinate [cytosol] | several | - | - | -
Sn-Glycerol 2-phosphate transport via ABC system (periplasm) | ATP [cytosol] + Glycerol 2-phosphate [periplasm] + H2O [cytosol] => ADP [cytosol] + Glycerol 2-phosphate [cytosol] + H+ [cytosol] + Phosphate [cytosol] | several | - | ugpE and ugpC and ugpB and ugpA | -
D-xylonate reversible tranposrt (periplasm) | D-Xylonate [periplasm] <=> D-Xylonate [cytosol] | several | - | - | -
2-Deoxy-D-glucose transport via PEP:Pyr PTS (periplasm) | 2 Deoxy D glucose [periplasm] + Phosphoenolpyruvate [cytosol] => 2 Deoxy D glucose 6 phosphate [cytosol] + Pyruvate [cytosol] | several | - | ptsI and manX and ptsH and manZ and manY | -
Na+/ 2,3-Dioxo-L-gulonate symport (periplasm) | 2,3-Dioxo-L-gulonate [periplasm] + Sodium [periplasm] => 2,3-Dioxo-L-gulonate [cytosol] + Sodium [cytosol] | several | - | yiaO and yiaM and yiaN | -
F- efflux transport | Fluoride [cytosol] => Fluoride [periplasm] | several | - | crcB | -
2,3-dihydroxypropane 1-sulfonate transporter | 2,3-Dihydroxypropane-1-sulfonate [cytosol] => 2,3-Dihydroxypropane-1-sulfonate [periplasm] | several | - | yihP | -
Sulfoquinovose transporter | Sulphoquinovose [periplasm] => Sulphoquinovose [cytosol] | several | - | yihO | -
Cholate transport via proton antiport | Cholate c [cytosol] + H+ [periplasm] => Cholate c [periplasm] + H+ [cytosol] | several | - | mdtM | -
P-aminobenzoyl glutamate:H+ symporter | 4-aminobenzoyl-glutamate [periplasm] + H+ [periplasm] <=> 4-aminobenzoyl-glutamate [cytosol] + H+ [cytosol] | several | - | abgT | -
Cystine efflux transport | L Cystine [cytosol] => L Cystine [periplasm] | several | - | yijE | -
Transport of poly-?-1,6-N-acetyl-D-glucosamine (poly-?-1,6-N-acetyl-D-glucosamine synthase) | Poly-?-1,6-N-acetyl-D-glucosamine [cytosol] => Poly-?-1,6-N-acetyl-D-glucosamine [periplasm] | several | - | pgaD and pgaC | -
FAD transporter, periplasm | FAD [cytosol] => FAD [periplasm] | several | - | yeeO | -
4-hydroxybenzoate transport out via antiporter | 4-Hydroxybenzoate [cytosol] + H+ [periplasm] => 4-Hydroxybenzoate [periplasm] + H+ [cytosol] | several | - | aaeB and aaeA | -
Methane Transport(periplasm) | Methane [cytosol] => Methane [periplasm] | several | - | - | -
Uric acid transporter | H+ [periplasm] + Urate [periplasm] => H+ [cytosol] + Urate [cytosol] | several | - | uacT | -
Methylpshophonic acid abc transporter | ATP [cytosol] + H2O [cytosol] + Methylphosphonic acid [periplasm] => ADP [cytosol] + H+ [cytosol] + Methylphosphonic acid [cytosol] + Phosphate [cytosol] | several | - | phnD and phnE1 and phnC | -
Pseudouridine transport via permease | Pseudouridine [periplasm] => Pseudouridine [cytosol] | several | - | psuT | -
1-O-methyl-Beta-D-glucuronate transport via proton symport (periplasm) | H+ [periplasm] + 1-O-methyl-Beta-D-glucuronate [periplasm] => H+ [cytosol] + 1-O-methyl-Beta-D-glucuronate [cytosol] | several | - | uidB | -
FMN transporter, periplasm | FMN [cytosol] => FMN [periplasm] | several | - | yeeO | -
Copper transport out via permease (no H+) | Cu+ [cytosol] => Cu+ [periplasm] | several | - | mscS or ybdG or mscK or mscL or ynaI or mscM or ybiO | -
L-threonine transport via ABC system (periplasm) | ATP [cytosol] + H2O [cytosol] + L-Threonine [periplasm] => ADP [cytosol] + H+ [cytosol] + Phosphate [cytosol] + L-Threonine [cytosol] | several | - | livH and livG and livM and livJ and livF | -
L-threonine efflux transport via proton antiport (periplasm) | H+ [periplasm] + L-Threonine [cytosol] => H+ [cytosol] + L-Threonine [periplasm] | several | - | rhtA or rhtC | -
L-threonine  via sodium symport (periplasm) | Sodium [periplasm] + L-Threonine [periplasm] => Sodium [cytosol] + L-Threonine [cytosol] | several | - | sstT | -
L-threonine reversible transport via proton symport (periplasm) | H+ [periplasm] + L-Threonine [periplasm] => H+ [cytosol] + L-Threonine [cytosol] | several | - | tdcC | -
L-tryptophan reversible transport via proton symport (periplasm) | H+ [periplasm] + L-Tryptophan [periplasm] <=> H+ [cytosol] + L-Tryptophan [cytosol] | several | - | tnaB or mtr or aroP | -
L-tryptophan transport out (periplasm) | L-Tryptophan [cytosol] => L-Tryptophan [periplasm] | several | - | yddG | -
L-tyrosine reversible transport via proton symport (periplasm) | H+ [periplasm] + L-Tyrosine [periplasm] <=> H+ [cytosol] + L-Tyrosine [cytosol] | several | - | tyrP or aroP | -
L-tyrosine transport out (periplasm) | L-Tyrosine [cytosol] => L-Tyrosine [periplasm] | several | - | yddG | -
L-valine transport via ABC system (periplasm) | ATP [cytosol] + H2O [cytosol] + L-Valine [periplasm] => ADP [cytosol] + H+ [cytosol] + Phosphate [cytosol] + L-Valine [cytosol] | several | - | livG and livM and livH and livJ and livF | -
L-valine transport out via proton antiport (periplasm) | H+ [periplasm] + L-Valine [cytosol] => H+ [cytosol] + L-Valine [periplasm] | several | - | (ygaH and ygaZ) or yjeH | -
L-valine reversible transport via proton symport (periplasm) | H+ [periplasm] + L-Valine [periplasm] => H+ [cytosol] + L-Valine [cytosol] | several | - | brnQ | -
L-arabinose transport via proton symport (periplasm) | L-Arabinose [periplasm] + H+ [periplasm] <=> L-Arabinose [cytosol] + H+ [cytosol] | several | - | araE | -
L-arabinose transport via proton antiport (periplasm) | L-Arabinose [cytosol] + H+ [periplasm] => L-Arabinose [periplasm] + H+ [cytosol] | several | - | ydeA | -
L-arabinose transport via ABC system (periplasm) | L-Arabinose [periplasm] + ATP [cytosol] + H2O [cytosol] => ADP [cytosol] + L-Arabinose [cytosol] + H+ [cytosol] + Phosphate [cytosol] | several | 3.6.3.17 | araF and araH and araG | -
L-cysteine uptake via ABC system (periplasm) | ATP [cytosol] + L-Cysteine [periplasm] + H2O [cytosol] => ADP [cytosol] + L-Cysteine [cytosol] + H+ [cytosol] + Phosphate [cytosol] | several | 3.6.3.21 | tcyJ and tcyL and tcyN | -
L-cysteine export via ABC system (cytoplasm to periplasm) | ATP [cytosol] + L-Cysteine [cytosol] + H2O [cytosol] => ADP [cytosol] + L-Cysteine [periplasm] + H+ [cytosol] + Phosphate [cytosol] | several | 3.6.3.21 | cydD and cydC | -
L-cysteine export via facilitated transport | L-Cysteine [cytosol] => L-Cysteine [periplasm] | several | - | eamB or eamA | -
L-alanine transport via ABC system (periplasm) | L-Alanine [periplasm] + ATP [cytosol] + H2O [cytosol] => ADP [cytosol] + L-Alanine [cytosol] + H+ [cytosol] + Phosphate [cytosol] | several | - | livJ and livM and livF and livG and livH | -
L-alanine export via facilited diffusion | L-Alanine [cytosol] => L-Alanine [periplasm] | several | - | alaE | -
L-alanine transport in via sodium symport (periplasm) | L-Alanine [periplasm] + Sodium [periplasm] => L-Alanine [cytosol] + Sodium [cytosol] | several | - | yaaJ | -
L-alanine transport in via proton symport (periplasm) | L-Alanine [periplasm] + H+ [periplasm] => L-Alanine [cytosol] + H+ [cytosol] | several | - | cycA or dtpC | -
Choline transport via ABC system (periplasm) | ATP [cytosol] + Choline [periplasm] + H2O [cytosol] => ADP [cytosol] + Choline [cytosol] + H+ [cytosol] + Phosphate [cytosol] | several | - | osmF and yehX and yehW and yehY | -
Choline transport via proton antiport (periplasm) | Choline [cytosol] + H+ [periplasm] => Choline [periplasm] + H+ [cytosol] | several | - | emrE | -
Choline transport via proton symport (periplasm) | Choline [periplasm] + H+ [periplasm] => Choline [cytosol] + H+ [cytosol] | several | - | betT or yeaV | -
Lysine/Cadaverine antiporter (periplasm) | 1,5-Diaminopentane [cytosol] + H+ [periplasm] + L-Lysine [periplasm] => 1,5-Diaminopentane [periplasm] + H+ [cytosol] + L-Lysine [cytosol] | several | - | cadB | -
L-lysine transport out via proton antiport (cytoplasm to periplasm) | H+ [periplasm] + L-Lysine [cytosol] => H+ [cytosol] + L-Lysine [periplasm] | several | - | argO or lysO | -
L-lysine transport via ABC system (periplasm) | ATP [cytosol] + H2O [cytosol] + L-Lysine [periplasm] => ADP [cytosol] + H+ [cytosol] + L-Lysine [cytosol] + Phosphate [cytosol] | several | 3.6.3.21 | argT and hisQ and hisP and hisM | -
L-lysine transport in via proton symport (periplasm) | H+ [periplasm] + L-Lysine [periplasm] => H+ [cytosol] + L-Lysine [cytosol] | several | - | lysP | -
Formate transport via diffusion (cytoplasm to periplasm) | Formate [cytosol] => Formate [periplasm] | several | - | focA or focB | -
Formate transport via proton symport (uptake only, periplasm) | Formate [periplasm] + H+ [periplasm] => Formate [cytosol] + H+ [cytosol] | several | - | focA or focB | -
L-carnitine/D-carnitine antiporter (periplasm) | D-Carnitine [cytosol] + L-Carnitine [periplasm] => D-Carnitine [periplasm] + L-Carnitine [cytosol] | several | - | caiT | -
D-carnitine outward transport (H+ antiport) | D-Carnitine [periplasm] + H+ [periplasm] <=> D-Carnitine [cytosol] + H+ [cytosol] | several | - | proP | -
D-carnitine transport via ABC system (periplasm) | ATP [cytosol] + D-Carnitine [periplasm] + H2O [cytosol] => ADP [cytosol] + D-Carnitine [cytosol] + H+ [cytosol] + Phosphate [cytosol] | several | - | proV and proX and proW | -
L-isoleucine transport via ABC system (periplasm) | ATP [cytosol] + H2O [cytosol] + L-Isoleucine [periplasm] => ADP [cytosol] + H+ [cytosol] + L-Isoleucine [cytosol] + Phosphate [cytosol] | several | - | livH and livG and livM and livJ and livF | -
L-isoleucine transport out via proton antiport (periplasm) | H+ [periplasm] + L-Isoleucine [cytosol] => H+ [cytosol] + L-Isoleucine [periplasm] | several | - | yjeH | -
L-isoleucine reversible transport via proton symport (periplasm) | H+ [periplasm] + L-Isoleucine [periplasm] => H+ [cytosol] + L-Isoleucine [cytosol] | several | - | brnQ | -
Indole transport via proton symport, irreversible (periplasm) | H+ [cytosol] + Indole [cytosol] => H+ [periplasm] + Indole [periplasm] | several | - | acrE and acrF and tolC | -
Indole transport via proton symport, reversible (periplasm) | H+ [periplasm] + Indole [periplasm] => H+ [cytosol] + Indole [cytosol] | several | - | mtr | -
Inosine transport in via proton symport (periplasm) | H+ [periplasm] + Inosine [periplasm] => H+ [cytosol] + Inosine [cytosol] | several | - | xapB or nupG or nupC | -
Inosine transport out via proton antiport (perisplasm) | H+ [periplasm] + Inosine [cytosol] => H+ [cytosol] + Inosine [periplasm] | several | - | nepI | -
L-leucine transport via ABC system (periplasm) | ATP [cytosol] + H2O [cytosol] + L-Leucine [periplasm] => ADP [cytosol] + H+ [cytosol] + L-Leucine [cytosol] + Phosphate [cytosol] | several | - | (livF and livJ and livG and livH and livM) or (livH and livM and livK and livG and livF) | -
L-leucine transport out via proton antiport (periplasm) | H+ [periplasm] + L-Leucine [cytosol] => H+ [cytosol] + L-Leucine [periplasm] | several | - | leuE or yjeH | -
L-leucine reversible transport via proton symport (periplasm) | H+ [periplasm] + L-Leucine [periplasm] => H+ [cytosol] + L-Leucine [cytosol] | several | - | brnQ | -
Melibiose transport in via symport (periplasm) | H+ [periplasm] + Melibiose [periplasm] => H+ [cytosol] + Melibiose [cytosol] | several | - | melB or lacY | -
Melibiose transport in via antiport (periplasm) | H+ [periplasm] + Melibiose [cytosol] => H+ [cytosol] + Melibiose [periplasm] | several | - | ydeA | -
L-methionine transport via ABC system (periplasm) | ATP [cytosol] + H2O [cytosol] + L-Methionine [periplasm] => ADP [cytosol] + H+ [cytosol] + L-Methionine [cytosol] + Phosphate [cytosol] | several | - | metQ and metI and metN | -
L-methionine tranport out via proton antiport (periplasm) | H+ [periplasm] + L-Methionine [cytosol] => H+ [cytosol] + L-Methionine [periplasm] | several | - | leuE or yjeH | -
L-serine via sodium symport (periplasm) | Sodium [periplasm] + L-Serine [periplasm] => Sodium [cytosol] + L-Serine [cytosol] | several | - | sstT | -
L-serine export via facilitated transport | L-Serine [cytosol] => L-Serine [periplasm] | several | - | eamA | -
L-serine reversible transport via proton symport (periplasm) | H+ [periplasm] + L-Serine [periplasm] => H+ [cytosol] + L-Serine [cytosol] | several | - | sdaC or tdcC | -
Lactose transport via proton aniport (periplasm) | H+ [periplasm] + Lactose [cytosol] => H+ [cytosol] + Lactose [periplasm] | several | - | setB or ydeA or setA | -
Lactose transport via proton symport (periplasm) | H+ [periplasm] + Lactose [periplasm] => H+ [cytosol] + Lactose [cytosol] | several | - | lacY | -
Glycine betaine transport via ABC system (periplasm) | ATP [cytosol] + Glycine betaine [periplasm] + H2O [cytosol] => ADP [cytosol] + Glycine betaine [cytosol] + H+ [cytosol] + Phosphate [cytosol] | several | - | (yehY and osmF and yehX and yehW) or (proX and proV and proW) | -
Glycine betaine transport via proton antiport (periplasm) | Glycine betaine [cytosol] + H+ [periplasm] => Glycine betaine [periplasm] + H+ [cytosol] | several | - | emrE | -
Glycine betaine transport via proton symport (periplasm) | Glycine betaine [periplasm] + H+ [periplasm] => Glycine betaine [cytosol] + H+ [cytosol] | several | - | yeaV or proP | -
Spermidine transport via ABC system (periplasm) | ATP [cytosol] + H2O [cytosol] + Spermidine [periplasm] => ADP [cytosol] + H+ [cytosol] + Phosphate [cytosol] + Spermidine [cytosol] | several | 3.6.3.31 | (potC and potD and potB and potA) or (ydcT and ydcV and ydcU and ydcS) | -
Spermidine transport out via proton antiport (periplasm) | H+ [periplasm] + Spermidine [cytosol] => H+ [cytosol] + Spermidine [periplasm] | several | - | mdtJ and mdtI | -
Manganese (Mn+2) transport in via proton symport (periplasm) | H+ [periplasm] + Manganese [periplasm] => H+ [cytosol] + Manganese [cytosol] | several | - | mntH | -
Manganese transport in via permease (no H+) | Manganese [cytosol] => Manganese [periplasm] | several | - | mntP | -
Uracil transport in via proton symport (periplasm) | H+ [periplasm] + Uracil [periplasm] => H+ [cytosol] + Uracil [cytosol] | several | - | uraA or rutG | -
Uracil export via facillitated diffusion (periplasm) | Uracil [cytosol] => Uracil [periplasm] | several | - | - | -
Reduced glutathione via ABC system (periplasm) | ATP [cytosol] + Reduced glutathione [periplasm] + H2O [cytosol] => ADP [cytosol] + Reduced glutathione [cytosol] + H+ [cytosol] + Phosphate [cytosol] | several | - | gsiA and gsiC and gsiB and gsiD | -
Glutathione export via ABC system (cytoplasm to periplasm) | ATP [cytosol] + Reduced glutathione [cytosol] + H2O [cytosol] => ADP [cytosol] + Reduced glutathione [periplasm] + H+ [cytosol] + Phosphate [cytosol] | several | - | cydC and cydD | -
Guanosine transport in via proton symport (periplasm) | Guanosine [periplasm] + H+ [periplasm] => Guanosine [cytosol] + H+ [cytosol] | several | - | nupG | -
Guanosine transport out via proton antiport (periplasm) | Guanosine [cytosol] + H+ [periplasm] => Guanosine [periplasm] + H+ [cytosol] | several | - | nepI | -
L-phenylalanine reversible transport via proton symport (periplasm) | H+ [periplasm] + L-Phenylalanine [periplasm] <=> H+ [cytosol] + L-Phenylalanine [cytosol] | several | - | pheP or aroP | -
L-phenylalanine transport out (periplasm) | L-Phenylalanine [cytosol] => L-Phenylalanine [periplasm] | several | - | yddG | -
Glycine transport in via sodium symport (periplasm) | Glycine [periplasm] + Sodium [periplasm] => Glycine [cytosol] + Sodium [cytosol] | several | - | yaaJ | -
Glycine transport via facillitated diffusion | Glycine [cytosol] <=> Glycine [periplasm] | several | - | glpF | -
Glycine transport in via proton symport (periplasm) | Glycine [periplasm] + H+ [periplasm] => Glycine [cytosol] + H+ [cytosol] | several | - | yeaV or cycA | -
Quorum signal AI-2 exporter | (2R,4S)-2-methyl-2,3,3,4-tetrahydroxytetrahydrofuran [cytosol] => (2R,4S)-2-methyl-2,3,3,4-tetrahydroxytetrahydrofuran [periplasm] | several | - | tqsA | -
Autoinducer-2 ABC transporter | ATP [cytosol] + H2O [cytosol] + (2R,4S)-2-methyl-2,3,3,4-tetrahydroxytetrahydrofuran [periplasm] => ADP [cytosol] + H+ [cytosol] + (2R,4S)-2-methyl-2,3,3,4-tetrahydroxytetrahydrofuran [cytosol] + Phosphate [cytosol] | several | - | lsrD and lsrB and lsrA and lsrC | -